Flavonoid biosynthesis in an organism or community that the file does not name
Subsystem of KEGGMatrix (TheMEMOLab/SalmonMicrobialGenomeAtlas_SMGA), a genome-scale metabolic model of an organism or community that the file does not name. It holds 75 reactions.
The model file names no subsystems; reactions are grouped by the subsystem or pathway that their identifiers have in BiGG, VMH, KEGG or MetaCyc, so a group may be only a fragment of its pathway.

reaction | equation | compartment | EC | gene rule | PMID
Malonyl-CoA:4-Coumaroyl-CoA malonyltransferase(cyclizing) | 3 Malonyl CoA C24H33N7O19P3S + P coumaroyl CoA C30H38N7O18P3S1 ⇌ 3 CO2 + 4 CoA + Isosalipurpol | cytosol | - | - | -
flavanone lyase (decyclizing) | Naringenin ⇌ Isosalipurpol | cytosol | - | - | -
rxn07793 | dmpp + Isosalipurpol ⇌ Diphosphate + Desmethylxanthohumol | cytosol | - | - | -
rxn07794 | Desmethylxanthohumol ⇌ Xanthohumol | cytosol | - | - | -
rxn07796 | Isosalipurpol ⇌ THC 4'-glucoside | cytosol | - | - | -
2',4,4',6'-tetrahydroxychalcone 4'-O-glucoside:oxygen oxidoreductase | O2 + THC 4'-glucoside ⇌ H2O + Aureusidin 6-O-glucoside | cytosol | - | - | -
2',3,4,4',6'-peptahydroxychalcone 4'-O-glucoside:oxygen | O2 + 2 PHC 4'-O-glucoside ⇌ 2 H2O + 2 Aureusidin 6-O-glucoside | cytosol | - | - | -
rxn07803 | udpg + Isosalipurpol ⇌ UDP C9H11N2O12P2 + Phlorizin chalcone | cytosol | - | - | -
UDPglucose:flavanone 7-O-beta-D-glucosyltransferase | udpg + Naringenin ⇌ UDP C9H11N2O12P2 + Prunin | cytosol | - | - | -
UDP-L-rhamnose:flavanone-7-O-glucoside | Prunin + UDP-L-rhamnose ⇌ UDP C9H11N2O12P2 + Naringin | cytosol | - | - | -
UDP-glucose:flavanone 7-O-beta-D-glucosyltransferase | udpg + Hesperetin ⇌ UDP C9H11N2O12P2 + Hesperetin 7-O-glucoside | cytosol | - | - | -
UDP-L-rhamnose:flavanone-7-O-glucoside | UDP-L-rhamnose + Hesperetin 7-O-glucoside ⇌ UDP C9H11N2O12P2 + Neohesperidin | cytosol | - | - | -
flavonoid,NADPH:oxygen oxidoreductase (3'-hydroxylating) | O2 + H+ + NADPH + Naringenin ⇌ H2O + NADP+ + Eriodictyol | cytosol | - | - | -
flavanone,2-oxoglutarate:oxygen oxidoreductase (dehydrating) | O2 + akg + Eriodictyol ⇌ H2O + CO2 + succ + Luteolin | cytosol | - | - | -
flavonoid,NADPH:oxygen oxidoreductase (3'-hydroxylating) | O2 + H+ + NADPH + Apigenin ⇌ H2O + NADP+ + Luteolin | cytosol | - | - | -
dihydroflavonol,2-oxoglutarate:oxygen oxidoreductase | O2 + akg + Taxifolin ⇌ H2O + CO2 + succ + Quercetin | cytosol | - | - | -
flavonoid,NADPH:oxygen oxidoreductase (3'-hydroxylating) | O2 + H+ + NADPH + 3,4',5,7-Tetrahydroxyflavone ⇌ H2O + NADP+ + Quercetin | cytosol | - | - | -
flavanone,2-oxoglutarate:oxygen oxidoreductase (3-hydroxylating) | O2 + akg + Naringenin ⇌ CO2 + succ + Aromadendrin | cytosol | - | - | -
cis-3,4-leucopelargonidin:NADP+ 4-oxidoreductase | NADP+ + cis-3,4-Leucopelargonidin ⇌ H+ + NADPH + Aromadendrin | cytosol | - | - | -
flavonoid,NADPH:oxygen oxidoreductase (3'-hydroxylating) | O2 + H+ + NADPH + Aromadendrin ⇌ H2O + NADP+ + Taxifolin | cytosol | - | - | -
leucocyanidin:NADP+ 4-oxidoreductase | NADP+ + Resivit ⇌ H+ + NADPH + Taxifolin | cytosol | - | - | -
flavanone,NADPH:oxygen oxidoreductase | O2 + H+ + NADPH + Taxifolin ⇌ H2O + NADP+ + Ampelopsin | cytosol | - | - | -
leucodelphinidin:NADP+ 4-oxidoreductase | NADP+ + Leucodelphinidin ⇌ H+ + NADPH + Ampelopsin | cytosol | - | - | -
flavanone,2-oxoglutarate:oxygen oxidoreductase (3-hydroxylating) | O2 + akg + Dihydrotricetin ⇌ CO2 + succ + Ampelopsin | cytosol | - | - | -
dihydroflavonol,2-oxoglutarate:oxygen oxidoreductase | O2 + akg + Ampelopsin ⇌ H2O + CO2 + succ + Myricetin | cytosol | - | - | -
flavanone,2-oxoglutarate:oxygen oxidoreductase (dehydrating) | O2 + akg + Naringenin ⇌ H2O + CO2 + succ + Apigenin | cytosol | - | - | -
rxn04637 | Apigenin ⇌ Vitexin | cytosol | - | - | -
rxn11516 | 8-C-Glucosylnaringenin ⇌ Vitexin | cytosol | - | - | -
dihydroflavonol,2-oxoglutarate:oxygen oxidoreductase | O2 + akg + Aromadendrin ⇌ H2O + CO2 + succ + 3,4',5,7-Tetrahydroxyflavone | cytosol | - | - | -
flavanone,2-oxoglutarate:oxygen oxidoreductase (3-hydroxylating) | O2 + akg + Eriodictyol ⇌ CO2 + succ + Taxifolin | cytosol | - | - | -
leucocyanidin,2-oxoglutarate:oxygen oxidoreductase | O2 + akg + Resivit ⇌ H2O + CO2 + succ + Taxifolin | cytosol | - | - | -
leucocyanidin,2-oxoglutarate:oxygen oxidoreductase | O2 + akg + cis-3,4-Leucopelargonidin ⇌ 2 H2O + CO2 + succ + Pelargonidin | cytosol | - | - | -
flavan-3-ol:NADP+ oxidoreductase | 2 NADP+ + epi-Afzelechin ⇌ H+ + 2 NADPH + Pelargonidin | cytosol | - | - | -
leucocyanidin,2-oxoglutarate:oxygen oxidoreductase | 2 H2O + CO2 + succ + IdB 1027 ⇌ O2 + H+ + akg + Resivit | cytosol | - | - | -
(2R,3S)-catechin:NADP+ 4-oxidoreductase | H+ + NADPH + Resivit ⇌ H2O + NADP+ + Cianidanol | cytosol | - | - | -
leucocyanidin,2-oxoglutarate:oxygen oxidoreductase | 2 H2O + CO2 + succ + Ephdine ⇌ O2 + H+ + akg + Leucodelphinidin | cytosol | - | - | -
(2R,3S)-catechin:NADP+ 4-oxidoreductase | H+ + NADPH + Leucodelphinidin ⇌ H2O + NADP+ + (+)-Gallocatechin | cytosol | - | - | -
leucocyanidin,2-oxoglutarate:oxygen oxidoreductase | O2 + akg + cis-3,4-Leucopelargonidin ⇌ H2O + CO2 + succ + Aromadendrin | cytosol | - | - | -
flavanone,2-oxoglutarate:oxygen oxidoreductase (dehydrating) | O2 + akg + Dihydrotricetin ⇌ H2O + CO2 + succ + Tricetin | cytosol | - | - | -
flavanone,2-oxoglutarate:oxygen oxidoreductase (3-hydroxylating) | O2 + akg + Pinocembrin ⇌ CO2 + succ + Pinobanksin | cytosol | - | - | -
rxn07818 | Pinobanksin ⇌ Pinobanksin 3-O-acetate | cytosol | - | - | -
dihydroflavonol,2-oxoglutarate:oxygen oxidoreductase | O2 + akg + Pinobanksin ⇌ H2O + CO2 + succ + Galangin | cytosol | - | - | -
flavanone,2-oxoglutarate:oxygen oxidoreductase (3-hydroxylating) | O2 + akg + Liquiritigenin ⇌ CO2 + succ + Garbanzol | cytosol | - | - | -
5-deoxyleucopelargonidin:NADP+ 4-oxidoreductase | NADP+ + 5-Deoxyleucopelargonidin ⇌ H+ + NADPH + Garbanzol | cytosol | - | - | -
rxn07790 | 5-Deoxyleucopelargonidin ⇌ Garbanzol | cytosol | - | - | -
flavonoid,NADPH:oxygen oxidoreductase (3'-hydroxylating) | O2 + H+ + NADPH + Garbanzol ⇌ H2O + NADP+ + Fustin | cytosol | - | - | -
flavanone,2-oxoglutarate:oxygen oxidoreductase (3-hydroxylating) | O2 + akg + Butin ⇌ CO2 + succ + Fustin | cytosol | - | - | -
5-deoxyleucocyanidin:NADP+ 4-oxidoreductase | NADP+ + Fisetinin-3,4-diol ⇌ H+ + NADPH + Fustin | cytosol | - | - | -
rxn07791 | Fisetinin-3,4-diol ⇌ Fustin | cytosol | - | - | -
flavanone,2-oxoglutarate:oxygen oxidoreductase (dehydrating) | O2 + akg + Pinocembrin ⇌ H2O + CO2 + succ + Chrysin | cytosol | - | - | -
(2S)-flavan-4-ol:NADP+ 4-oxidoreductase | NADP+ + Luteoforol ⇌ H+ + NADPH + Eriodictyol | cytosol | - | - | -
flavanone,NADPH:oxygen oxidoreductase | O2 + H+ + NADPH + Eriodictyol ⇌ H2O + NADP+ + Dihydrotricetin | cytosol | - | - | -
rxn07781 | Eriodictyol chalcone ⇌ Eriodictyol | cytosol | - | - | -
rxn07802 | Eriodictyol ⇌ Homoeriodictyol | cytosol | - | - | -
rxn07782 | Homoeriodictyol chalcone ⇌ Homoeriodictyol | cytosol | - | - | -
flavan-3-ol:NADP+ oxidoreductase | 2 NADP+ + (-)-Epicatechin ⇌ H+ + 2 NADPH + IdB 1027 | cytosol | - | - | -
flavan-3-ol:NADP+ oxidoreductase | 2 NADP+ + (-)-Epigallocatechin ⇌ H+ + 2 NADPH + Ephdine | cytosol | - | - | -
malonyl-CoA:4-coumaroyl-CoA malonyltransferase (cyclizing, reducing) | H+ + NADPH + 3 Malonyl CoA C24H33N7O19P3S + P coumaroyl CoA C30H38N7O18P3S1 ⇌ H2O + 3 CO2 + 4 CoA + NADP+ + Isoliquiritigenin | cytosol | - | - | -
flavanone lyase (decyclizing) | Isoliquiritigenin ⇌ Liquiritigenin | cytosol | - | - | -
rxn07526 | Liquiritigenin ⇌ 7,4'-Dihydroxyflavone | cytosol | - | - | -
flavonoid,NADPH:oxygen oxidoreductase (3'-hydroxylating) | O2 + H+ + NADPH + Liquiritigenin ⇌ H2O + NADP+ + Butin | cytosol | - | - | -
flavanone lyase (decyclizing) | Butein ⇌ Butin | cytosol | - | - | -
rxn07784 | Isoliquiritigenin ⇌ Butein | cytosol | - | - | -
(2S)-flavan-4-ol:NADP+ 4-oxidoreductase | H+ + NADPH + Naringenin ⇌ NADP+ + Apiforol | cytosol | - | - | -
(2R,3S)-catechin:NADP+ 4-oxidoreductase | H+ + NADPH + cis-3,4-Leucopelargonidin ⇌ H2O + NADP+ + Afzelechin | cytosol | - | - | -
malonyl-CoA:cinnamoyl-CoA malonyltransferase (cyclizing) | 3 Malonyl CoA C24H33N7O19P3S + Cinnamoyl-CoA ⇌ 3 CO2 + 4 CoA + Pinocembrin chalcone | cytosol | - | - | -
flavanone lyase (decyclizing) | Pinocembrin chalcone ⇌ Pinocembrin | cytosol | - | - | -
rxn07819 | Pinocembrin ⇌ Pinostrobin | cytosol | - | - | -
malonyl-CoA:caffeoyl-CoA malonyltransferase (cyclizing) | 3 Malonyl CoA C24H33N7O19P3S + Caffeoyl-CoA ⇌ 3 CO2 + 4 CoA + Eriodictyol chalcone | cytosol | - | - | -
rxn07797 | Eriodictyol chalcone ⇌ PHC 4'-O-glucoside | cytosol | - | - | -
2',3,4,4',6'-peptahydroxychalcone 4'-O-glucoside:oxygen | O2 + PHC 4'-O-glucoside ⇌ H2O + Bracteatin 6-O-glucoside | cytosol | - | - | -
rxn07821 | Eriodictyol chalcone ⇌ Homoeriodictyol chalcone | cytosol | - | - | -
malonyl-CoA:feruloyl-CoA malonyltransferase (cyclizing) | 3 Malonyl CoA C24H33N7O19P3S + Feruloyl-CoA ⇌ 3 CO2 + 4 CoA + Homoeriodictyol chalcone | cytosol | - | - | -
rxn07816 | Naringenin ⇌ Hesperetin | cytosol | - | - | -
rxn11515 | Naringenin ⇌ 8-C-Glucosylnaringenin | cytosol | - | - | -